Mada106 (Talon-Jost/SynCom): vitamin K-epoxide cycle
Organism: an organism or community that the file does not name
9 reactions and 2 genes.

reaction | equation | compartment | EC | gene rule | PMID
rxn05747_c0: quinone reductase | H+ + NADH + Menaquinone 7 -> NAD + mql7 | cytosol | 7.1.1.2, 1.6.5.3 | gnl_DSMZ_unitig_0_quiver_consensus_2342887_2341514 or gnl_DSMZ_unitig_0_quiver_consensus_3027582_3025996 | -
rxn07251_c0: NADH:quinone oxidoreductase | H+ + NADH + Chinone -> NAD + Quinol | cytosol | 1.6.5.2 | gnl_DSMZ_unitig_0_quiver_consensus_2342887_2341514 | -
rxn08976_c0: quinone reductase | H+ + NADH + 2-Demethylmenaquinone 8 -> NAD + 2-Demethylmenaquinol 8 | cytosol | 7.1.1.2, 1.6.5.3 | gnl_DSMZ_unitig_0_quiver_consensus_2342887_2341514 or gnl_DSMZ_unitig_0_quiver_consensus_3027582_3025996 | -
rxn08977_c0: quinone reductase | H+ + NADPH + Ubiquinone-8 -> NADP + Ubiquinol-8 | cytosol | 1.6.5.2 | gnl_DSMZ_unitig_0_quiver_consensus_2342887_2341514 | -
rxn08979_c0: quinone reductase | H+ + NADPH + 2-Demethylmenaquinone 8 -> NADP + 2-Demethylmenaquinol 8 | cytosol | 1.6.5.2 | gnl_DSMZ_unitig_0_quiver_consensus_2342887_2341514 | -
rxn10995_c0: quinone reductase | H+ + NADPH + Menaquinone6 -> NADP + Menaquinol6 | cytosol | 1.6.5.2 | gnl_DSMZ_unitig_0_quiver_consensus_2342887_2341514 | -
rxn36796_c0: quinone reductase | H+ + NADPH + 2-demethylmenaquinone-6 -> NADP + 2-[(2E,6E,10E,14E,18E)-3,7,11,15,19,23-hexamethyltetracosa-2,6,10,14,18,22-hexaen-1-yl]naphthalene-1,4-diol | cytosol | 1.6.5.2 | gnl_DSMZ_unitig_0_quiver_consensus_2342887_2341514 | -
rxn36797_c0: quinone reductase | H+ + NADH + 2-demethylmenaquinone-6 -> NAD + 2-[(2E,6E,10E,14E,18E)-3,7,11,15,19,23-hexamethyltetracosa-2,6,10,14,18,22-hexaen-1-yl]naphthalene-1,4-diol | cytosol | 1.6.5.2 | gnl_DSMZ_unitig_0_quiver_consensus_2342887_2341514 | -
rxn36810_c0: quinone reductase | H+ + NADH + Menaquinone6 -> NAD + Menaquinol6 | cytosol | 1.6.5.2 | gnl_DSMZ_unitig_0_quiver_consensus_2342887_2341514 | -

Genes: gnl_DSMZ_unitig_0_quiver_consensus_2342887_2341514, gnl_DSMZ_unitig_0_quiver_consensus_3027582_3025996